Channel-type facilitator in an organism or community that the file does not name
Subsystem of SRR9205914.asm1 (Gibbons-Lab/2021_microbiome_course_data), a genome-scale metabolic model of an organism or community that the file does not name. It holds 3 reactions and 6 genes.
The model file names no subsystems; reactions are grouped by the subsystem or pathway that their identifiers have in BiGG, VMH, KEGG or MetaCyc, so a group may be only a fragment of its pathway.

reaction | equation | compartment | EC | gene rule | PMID
Potassium transport out via proton antiport | H+ [extracellular space] + Potassium [cytosol] => H+ [cytosol] + Potassium [extracellular space] | several | - | k141_64_383 | -
Nitrite transport, extracellular | Nitrite [cytosol] <=> Nitrite [extracellular space] | several | - | k141_21_169 | -
Cation Diffusion Facilitator (Cdf) Tcdb:2.A.4.2.3 | Zinc [extracellular space] => Zinc [cytosol] | several | - | k141_14_86 or k141_1_56 or k141_41_257 or k141_42_157 | -

Genes: k141_64_383, k141_21_169, k141_14_86, k141_1_56, k141_41_257, k141_42_157